Methylglyoxal Metabolism in an organism or community that the file does not name
Subsystem of SRR9205614.asm1 (Gibbons-Lab/2021_microbiome_course_data), a genome-scale metabolic model of an organism or community that the file does not name. It holds 6 reactions and 10 genes.
The model file names no subsystems; reactions are grouped by the subsystem or pathway that their identifiers have in BiGG, VMH, KEGG or MetaCyc, so a group may be only a fragment of its pathway.

1. Methylglyoxal synthase, EC 4.2.3.3
   Dihydroxyacetone phosphate → Methylglyoxal + Phosphate  (cytosol)
   Genes: k141_21_42 (can also be spontaneous)

2. Aldose reductase (methylglyoxal), EC 1.1.1.-
   H+ + Methylglyoxal + NADPH → Acetol cytosol + NADP+  (cytosol)
   Genes: k141_101_2 or k141_101_5 or k141_106_57 or k141_122_84 or k141_70_14 or k141_73_63

3. D-Lactaldehyde:NAD+ 1-oxidoreductase, EC 1.1.1.78, 1.1.1.79
   H+ + Methylglyoxal + NADH → D-Lactaldehyde + NAD+  (cytosol)
   Genes: k141_101_5

4. Lacaldehyde reductase (R-propane-1,2-diol forming), EC 1.1.1.77
   H+ + D-Lactaldehyde + NADH ⇌ (R)-Propane-1,2-diol + NAD+  (cytosol)
   Genes: k141_101_5 or k141_73_236

5. Lactoylglutathione lyase, EC 4.4.1.5
   Reduced glutathione + Methylglyoxal → (R)-S-Lactoylglutathione  (cytosol)
   Genes: k141_82_164

6. Hydroxyacylglutathione hydrolase, EC 3.1.2.6
   H2O + (R)-S-Lactoylglutathione → Reduced glutathione + H+ + D-Lactate  (cytosol)
   Genes: k141_83_244

Genes: k141_101_2, k141_101_5, k141_106_57, k141_122_84, k141_70_14, k141_73_63, k141_83_244, k141_73_236, k141_82_164, k141_21_42